Path2Models BMID000000141024: Fatty acid degradation
Organism: Streptococcus pneumoniae (strain Taiwan19F-14)
3 reactions and 5 genes.
The model assigns no subsystems; reactions are grouped by the KEGG pathway of their KEGG reaction, so a group may be only a fragment of its pathway. Arrows are two-way because the pipeline did not curate directions.

1. (S)-Hydroxydecanoyl-CoA hydro-lyase (MNXR1868_i), EC 4.2.1.17, 4.2.1.74
   H2O + trans-dec-2-enoyl-CoA <-> (S)-3-hydroxydecanoyl-CoA  (intracellular)
   Genes: MetaCyc_GI07_448_MONOMER
   KEGG R04744

2. (S)-3-Hydroxybutanoyl-CoA hydro-lyase (MNXR1863_i), EC 4.2.1.-, 4.2.1.116, 4.2.1.17, 4.2.1.55
   H2O + crotonoyl-CoA(4-) <-> (S)-3-hydroxybutanoyl-CoA(4-)  (intracellular)
   Genes: MetaCyc_GI07_448_MONOMER
   KEGG R03026

3. primary_alcohol:NAD+ oxidoreductase (MNXR5765_i), EC 1.1.1.1, 1.1.1.71
   H(+) + NADH(2-) + aldehyde <-> NAD(+) + a primary alcohol  (intracellular)
   Genes: MetaCyc_GI07_1728_MONOMER or MetaCyc_GI07_1996_MONOMER or MetaCyc_GI07_325_MONOMER or MetaCyc_GI07_1967_MONOMER
   KEGG R00623, R07326

Genes: MetaCyc_GI07_448_MONOMER, MetaCyc_GI07_1728_MONOMER, MetaCyc_GI07_1996_MONOMER, MetaCyc_GI07_325_MONOMER, MetaCyc_GI07_1967_MONOMER